The Consensus Genome-Scale Metabolic Model of Yeast (hongzhonglu/digital_cell_course): Transport [c, vm]
Organism: Saccharomyces cerevisiae S288C
14 reactions and 1 gene.

- H2O [cytoplasm] <=> H2O [vacuolar membrane]. H2O transport, cytoplasm-vacuolar membrane, no gene assigned.
- phosphate [cytoplasm] <=> phosphate [vacuolar membrane]. phosphate transport, cytoplasm-vacuolar membrane, encoded by PHO91.
- H+ [cytoplasm] <=> H+ [vacuolar membrane]. H+ transport, cytoplasm-vacuolar membrane, no gene assigned.
- ATP [cytoplasm] <=> ATP [vacuolar membrane]. ATP transport, cytoplasm-vacuolar membrane, no gene assigned.
- ADP [cytoplasm] <=> ADP [vacuolar membrane]. ADP transport, cytoplasm-vacuolar membrane, no gene assigned.
- CO2 [cytoplasm] <=> CO2 [vacuolar membrane]. carbon dioxide transport, cytoplasm-vacuolar membrane, no gene assigned.
- 1-phosphatidyl-1D-myo-inositol 3,5-bisphosphate (1-16:0, 2-16:1) [vacuolar membrane] <=> 1-phosphatidyl-1D-myo-inositol 3,5-bisphosphate (1-16:0, 2-16:1) [cytoplasm]. 1-phosphatidyl-1D-myo-inositol 3,5-bisphosphate (1-16:0, 2-16:1) transport, vacuolar membrane-cytoplasm, no gene assigned.
- 1-phosphatidyl-1D-myo-inositol 3,5-bisphosphate (1-16:1, 2-16:1) [vacuolar membrane] <=> 1-phosphatidyl-1D-myo-inositol 3,5-bisphosphate (1-16:1, 2-16:1) [cytoplasm]. 1-phosphatidyl-1D-myo-inositol 3,5-bisphosphate (1-16:1, 2-16:1) transport, vacuolar membrane-cytoplasm, no gene assigned.
- 1-phosphatidyl-1D-myo-inositol 3,5-bisphosphate (1-18:0, 2-16:1) [vacuolar membrane] <=> 1-phosphatidyl-1D-myo-inositol 3,5-bisphosphate (1-18:0, 2-16:1) [cytoplasm]. 1-phosphatidyl-1D-myo-inositol 3,5-bisphosphate (1-18:0, 2-16:1) transport, vacuolar membrane-cytoplasm, no gene assigned.
- 1-phosphatidyl-1D-myo-inositol 3,5-bisphosphate (1-18:1, 2-16:1) [vacuolar membrane] <=> 1-phosphatidyl-1D-myo-inositol 3,5-bisphosphate (1-18:1, 2-16:1) [cytoplasm]. 1-phosphatidyl-1D-myo-inositol 3,5-bisphosphate (1-18:1, 2-16:1) transport, vacuolar membrane-cytoplasm, no gene assigned.
- 1-phosphatidyl-1D-myo-inositol 3,5-bisphosphate (1-16:0, 2-18:1) [vacuolar membrane] <=> 1-phosphatidyl-1D-myo-inositol 3,5-bisphosphate (1-16:0, 2-18:1) [cytoplasm]. 1-phosphatidyl-1D-myo-inositol 3,5-bisphosphate (1-16:0, 2-18:1) transport, vacuolar membrane-cytoplasm, no gene assigned.
- 1-phosphatidyl-1D-myo-inositol 3,5-bisphosphate (1-16:1, 2-18:1) [vacuolar membrane] <=> 1-phosphatidyl-1D-myo-inositol 3,5-bisphosphate (1-16:1, 2-18:1) [cytoplasm]. 1-phosphatidyl-1D-myo-inositol 3,5-bisphosphate (1-16:1, 2-18:1) transport, vacuolar membrane-cytoplasm, no gene assigned.
- 1-phosphatidyl-1D-myo-inositol 3,5-bisphosphate (1-18:0, 2-18:1) [vacuolar membrane] <=> 1-phosphatidyl-1D-myo-inositol 3,5-bisphosphate (1-18:0, 2-18:1) [cytoplasm]. 1-phosphatidyl-1D-myo-inositol 3,5-bisphosphate (1-18:0, 2-18:1) transport, vacuolar membrane-cytoplasm, no gene assigned.
- 1-phosphatidyl-1D-myo-inositol 3,5-bisphosphate (1-18:1, 2-18:1) [vacuolar membrane] <=> 1-phosphatidyl-1D-myo-inositol 3,5-bisphosphate (1-18:1, 2-18:1) [cytoplasm]. 1-phosphatidyl-1D-myo-inositol 3,5-bisphosphate (1-18:1, 2-18:1) transport, vacuolar membrane-cytoplasm, no gene assigned.